Lactobacillus plantarum EGD-AQ4 (Tjmoutinho/Lactobacillus): Fatty acid biosynthesis
Organism: Lactiplantibacillus plantarum EGD-AQ4
18 reactions and 5 genes.
The model file names no subsystems; reactions are grouped by the subsystem or pathway that their identifiers have in BiGG, VMH, KEGG or MetaCyc, so a group may be only a fragment of its pathway.

reaction | equation | compartment | EC | gene rule | PMID
rxn05324_c: Dodecanoyl-[acyl-carrier protein]:malonyl-CoA C-acyltransferase(decarboxylating, oxoacyl- and enoyl-reducing) | NADH + 2 H+ + (2E)-Dodecenoyl-[acp] => NAD + Dodecanoyl-ACP | cytosol | 1.3.1.9, 2.3.1.86 | 1382301_._3_._peg_._329 | -
rxn05345_c: dodecanoyl-[acyl-carrier-protein]:malonyl-[acyl-carrier-protein] C-acyltransferase (decarboxylating) | Dodecanoyl-ACP + Malonyl-acyl-carrierprotein- => CO2 + 3-oxotetradecanoyl-acp + ACP | cytosol | 2.3.1.179, 2.3.1.180, 2.3.1.41 | (1382301_._3_._peg_._1161 or 1382301_._3_._peg_._319) and 1382301_._3_._peg_._323 | -
rxn05458_c: [Acyl-carrier-protein] acetyltransferase | CoA + H+ + hexadecanoyl-acp <=> Palmitoyl-CoA + ACP | cytosol | - | 1382301_._3_._peg_._321 | -
rxn05465_c: Malonyl-CoA:[acyl-carrier-protein] S-malonyltransferase | H+ + Malonyl-CoA + ACP <=> CoA + Malonyl-acyl-carrierprotein- | cytosol | 2.3.1.39, 2.3.1.85, 2.3.1.86 | 1382301_._3_._peg_._321 | -
rxn05346_c: butyryl-[acyl-carrier protein]:malonyl-[acyl-carrier-protein] C-acyltransferase (decarboxylating) | Butyryl-ACP + Malonyl-acyl-carrierprotein- => CO2 + 3-Oxohexanoyl-[acp] + ACP | cytosol | 2.3.1.179, 2.3.1.180, 2.3.1.41 | (1382301_._3_._peg_._1161 or 1382301_._3_._peg_._319) and 1382301_._3_._peg_._323 | -
rxn05349_c: acetyl-CoA:[acyl-carrier-protein] S-acetyltransferase | Acetyl-CoA + ACP <=> CoA + Acetyl-ACP | cytosol | 2.3.1.179, 2.3.1.180, 2.3.1.38 | (1382301_._3_._peg_._1161 or 1382301_._3_._peg_._319) and 1382301_._3_._peg_._323 | -
rxn05347_c: Acyl-[acyl-carrier-protein]:malonyl-[acyl-carrier-protein] C-acyltransferase (decarboxylating) | Malonyl-acyl-carrierprotein- + Acetyl-ACP => CO2 + Acetoacetyl-ACP + ACP | cytosol | 2.3.1.179, 2.3.1.180, 2.3.1.41 | (1382301_._3_._peg_._1161 or 1382301_._3_._peg_._319) and 1382301_._3_._peg_._323 | -
rxn05350_c: hexanoyl-[acyl-carrier protein]:malonyl-[acyl-carrier-protein] C-acyltransferase (decarboxylating) | H+ + Hexanoyl-ACP + Malonyl-acyl-carrierprotein- => CO2 + 3-oxooctanoyl-acp + ACP | cytosol | 2.3.1.179, 2.3.1.180, 2.3.1.41 | (1382301_._3_._peg_._1161 or 1382301_._3_._peg_._319) and 1382301_._3_._peg_._323 | -
rxn05348_c: Decanoyl-[acyl-carrier protein]:malonyl-[acyl-carrier-protein] C-acyltransferase (decarboxylating) | Decanoyl-ACP + Malonyl-acyl-carrierprotein- => CO2 + 3-oxododecanoyl-acp + ACP | cytosol | 2.3.1.179, 2.3.1.180, 2.3.1.41 | (1382301_._3_._peg_._1161 or 1382301_._3_._peg_._319) and 1382301_._3_._peg_._323 | -
rxn05344_c: Tetradecanoyl-[acyl-carrier protein]:malonyl-[acyl-carrier-protein] C-acyltransferase (decarboxylating) | Myristoyl-ACP + Malonyl-acyl-carrierprotein- => CO2 + 3-oxohexadecanoyl-acp + ACP | cytosol | 2.3.1.179, 2.3.1.180, 2.3.1.41 | (1382301_._3_._peg_._1161 or 1382301_._3_._peg_._319) and 1382301_._3_._peg_._323 | -
rxn05343_c: Octanoyl-[acyl-carrier protein]:malonyl-[acyl-carrier-protein] C-acyltransferase (decarboxylating) | Octanoyl-ACP + Malonyl-acyl-carrierprotein- => CO2 + 3-oxodecanoyl-acp + ACP | cytosol | 2.3.1.179, 2.3.1.180, 2.3.1.41 | (1382301_._3_._peg_._1161 or 1382301_._3_._peg_._319) and 1382301_._3_._peg_._323 | -
rxn05327_c: Decanoyl-[acyl-carrier protein]:malonyl-CoA C-acyltransferase(decarboxylating, oxoacyl- and enoyl-reducing) | NADH + 2 H+ + (2E)-Decenoyl-[acp] => NAD + Decanoyl-ACP | cytosol | 1.3.1.9, 2.3.1.86 | 1382301_._3_._peg_._329 | -
rxn05322_c: Butyryl-[acyl-carrier protein]:malonyl-CoA C-acyltransferase(decarboxylating, oxoacyl- and enoyl-reducing) | NADH + 2 H+ + But-2-enoyl-[acyl-carrier protein] => NAD + Butyryl-ACP | cytosol | 1.3.1.9, 2.3.1.86 | 1382301_._3_._peg_._329 | -
rxn07579_c: rxn07579 | NADH + H+ + (2E)-Octadecenoyl-[acp] <=> NAD + Stearoyl-[acyl-carrier protein] | cytosol | 1.3.1.-, 1.3.1.9 | 1382301_._3_._peg_._329 | -
rxn05325_c: Octanoyl-[acyl-carrier protein]:malonyl-CoA C-acyltransferase(decarboxylating, oxoacyl- and enoyl-reducing) | NADH + H+ + (2E)-Octenoyl-[acp] => NAD + Octanoyl-ACP | cytosol | 1.3.1.9, 2.3.1.86 | 1382301_._3_._peg_._329 | -
rxn05328_c: Hexadecanoyl-[acyl-carrier protein]:malonyl-CoA C-acyltransferase(decarboxylating, oxoacyl- and enoyl-reducing) | NADH + H+ + (2E)-Hexadecenoyl-[acp] => NAD + hexadecanoyl-acp | cytosol | 1.3.1.9, 2.3.1.86 | 1382301_._3_._peg_._329 | -
rxn05323_c: Tetradecanoyl-[acyl-carrier protein]:malonyl-CoA C-acyltransferase(decarboxylating, oxoacyl- and enoyl-reducing) | NADH + 2 H+ + (2E)-Tetradecenoyl-[acp] => NAD + Myristoyl-ACP | cytosol | 1.3.1.9, 2.3.1.86 | 1382301_._3_._peg_._329 | -
rxn05326_c: Hexanoyl-[acyl-carrier protein]:malonyl-CoA C-acyltransferase(decarboxylating, oxoacyl- and enoyl-reducing) | NADH + H+ + (2E)-Hexenoyl-[acp] => NAD + Hexanoyl-ACP | cytosol | 1.3.1.9, 2.3.1.86 | 1382301_._3_._peg_._329 | -

Genes: 1382301_._3_._peg_._1161, 1382301_._3_._peg_._319, 1382301_._3_._peg_._323, 1382301_._3_._peg_._329, 1382301_._3_._peg_._321